# Arginine and proline metabolism - Anabaena sp. YBS01
KEGG pathway ann00330
Organism: Anabaena sp. YBS01 (Prokaryotes > Bacteria > Cyanobacteriota > Anabaena)
The steps and any description are KEGG's general ones. This genome's genes are matched to them by orthology.
Only part of this genome's gene assignments is listed here.
Class: Metabolism > Amino acid metabolism

[Proline biosynthesis, glutamate => proline (module M00015, complete in this genome)]
1. L-Glutamate => L-Glutamyl 5-phosphate. ATP + L-Glutamate <=> ADP + L-Glutamyl 5-phosphate (R00239, EC 2.7.2.11). Catalysed by glutamate 5-kinase: proB (EH233_20375).
2. L-Glutamyl 5-phosphate => L-Glutamate 5-semialdehyde. Reaction R03313.
3. L-Glutamate 5-semialdehyde <=> (S)-1-Pyrroline-5-carboxylate. L-Glutamate 5-semialdehyde <=> (S)-1-Pyrroline-5-carboxylate + H2O (R03314). Non-enzymatic.
4. (S)-1-Pyrroline-5-carboxylate <=> L-Proline. L-Proline + NADP+ <=> (S)-1-Pyrroline-5-carboxylate + NADPH + H+ (R01251, EC 1.5.1.2). Catalysed by pyrroline-5-carboxylate reductase: proC (EH233_08320), proC (EH233_10645).

[Proline degradation, proline => glutamate (module M00970, complete in this genome)]
1. L-Proline => (S)-1-Pyrroline-5-carboxylate. L-Proline + Quinone <=> (S)-1-Pyrroline-5-carboxylate + Hydroquinone (R01253, EC 1.5.5.2). Catalysed by RHH-type transcriptional regulator, proline utilization regulon repressor / proline dehydrogenase / delta 1-pyrroline-5-carboxylate dehydrogenase: pruA (EH233_10430).
2. (S)-1-Pyrroline-5-carboxylate <=> L-Glutamate 5-semialdehyde. L-Glutamate 5-semialdehyde <=> (S)-1-Pyrroline-5-carboxylate + H2O (R03314). Non-enzymatic.
3. L-Glutamate 5-semialdehyde => L-Glutamate. L-Glutamate 5-semialdehyde + NADP+ + H2O <=> L-Glutamate + NADPH + H+ (R13148, EC 1.2.1.88). Catalysed by RHH-type transcriptional regulator, proline utilization regulon repressor / proline dehydrogenase / delta 1-pyrroline-5-carboxylate dehydrogenase: pruA.

[Proline metabolism (module M00972, partly present)]
1. L-Ornithine <=> L-Glutamate 5-semialdehyde. L-Ornithine + 2-Oxoglutarate <=> L-Glutamate 5-semialdehyde + L-Glutamate (R00667, EC 2.6.1.13). Catalysed by ornithine--oxo-acid transaminase: rocD (EH233_26605).
2. L-Glutamate 5-semialdehyde <=> (S)-1-Pyrroline-5-carboxylate. L-Glutamate 5-semialdehyde <=> (S)-1-Pyrroline-5-carboxylate + H2O (R03314). Non-enzymatic.
3. (S)-1-Pyrroline-5-carboxylate <=> L-Proline. L-Proline + NAD+ <=> (S)-1-Pyrroline-5-carboxylate + NADH + H+ (R01248, EC 1.5.1.2). Catalysed by pyrroline-5-carboxylate reductase: proC. Alternatively: Reaction R01251 (proC), as in step 4 of module M00015.
4. L-Proline => (S)-1-Pyrroline-5-carboxylate. Reaction R01253 (pruA), as in step 1 of module M00970.

[Polyamine biosynthesis, arginine => agmatine => putrescine => spermidine (module M00133, partly present)]
1. L-Arginine => Agmatine. L-Arginine <=> Agmatine + CO2 (R00566, EC 4.1.1.19). Catalysed by arginine decarboxylase: speA (EH233_11365).
2. Agmatine => Putrescine. Agmatine + H2O <=> Putrescine + Urea (R01157, EC 3.5.3.11). Catalysed by agmatinase: EH233_20710.
3. New starting compound: S-Adenosyl-L-methionine => S-Adenosylmethioninamine. Reaction R00178.
4. S-Adenosylmethioninamine + Putrescine => Spermidine. Reaction R01920.

[Further reactions]
* N4-Acetylaminobutanal => 4-Acetamidobutanoate. N4-Acetylaminobutanal + NAD+ + H2O <=> 4-Acetamidobutanoate + NADH + H+ (R05050, EC 1.2.1.3). Catalysed by aldehyde dehydrogenase (NAD+): EH233_11150.
* L-Arginine => L-Ornithine. L-Arginine + 2 H2O <=> L-Ornithine + CO2 + 2 Ammonia (R13308, EC 3.5.3.27). Catalysed by arginine dihydrolase / ornithine cyclodeaminase: EH233_15780.
* 4-Aminobutyraldehyde => 4-Aminobutanoate. 4-Aminobutyraldehyde + NADP+ + H2O <=> 4-Aminobutanoate + NADPH + H+ (R01986, EC 1.2.1.3). Catalysed by aldehyde dehydrogenase (NAD+): EH233_11150.
* 4-Aminobutyraldehyde => 4-Aminobutanoate. 4-Aminobutyraldehyde + NAD+ + H2O <=> 4-Aminobutanoate + NADH + H+ (R02549, EC 1.2.1.3). Catalysed by aldehyde dehydrogenase (NAD+): EH233_11150.
* Creatinine <=> Creatine. Creatinine + H2O <=> Creatine (R01884, EC 3.5.2.10). Catalysed by creatinine amidohydrolase: EH233_03705.
* N-Methylhydantoin <=> N-Carbamoylsarcosine. ATP + N-Methylhydantoin + 2 H2O <=> ADP + Orthophosphate + N-Carbamoylsarcosine (R03187, EC 3.5.2.14). Catalysed by N-methylhydantoinase B: EH233_17050.
* L-Glutamate 5-semialdehyde => L-Glutamate. L-Glutamate 5-semialdehyde + NAD+ + H2O <=> L-Glutamate + NADH + H+ (R00245, EC 1.2.1.88). Catalysed by RHH-type transcriptional regulator, proline utilization regulon repressor / proline dehydrogenase / delta 1-pyrroline-5-carboxylate dehydrogenase: pruA.
* (S)-1-Pyrroline-5-carboxylate => L-Glutamate. (S)-1-Pyrroline-5-carboxylate + NAD+ + 2 H2O <=> L-Glutamate + NADH + H+ (R00707, EC 1.2.1.88). Catalysed by RHH-type transcriptional regulator, proline utilization regulon repressor / proline dehydrogenase / delta 1-pyrroline-5-carboxylate dehydrogenase: pruA.
* L-1-Pyrroline-3-hydroxy-5-carboxylate => Hydroxyproline. Hydroxyproline + NAD+ <=> L-1-Pyrroline-3-hydroxy-5-carboxylate + NADH + H+ (R03291, EC 1.5.1.2). Catalysed by pyrroline-5-carboxylate reductase: proC.
* L-1-Pyrroline-3-hydroxy-5-carboxylate => Hydroxyproline. Hydroxyproline + NADP+ <=> L-1-Pyrroline-3-hydroxy-5-carboxylate + NADPH + H+ (R03293, EC 1.5.1.2). Catalysed by pyrroline-5-carboxylate reductase: proC.
* L-4-Hydroxyglutamate semialdehyde => L-erythro-4-Hydroxyglutamate. L-erythro-4-Hydroxyglutamate + NADH + H+ <=> L-4-Hydroxyglutamate semialdehyde + NAD+ + H2O (R05051, EC 1.2.1.88). Catalysed by RHH-type transcriptional regulator, proline utilization regulon repressor / proline dehydrogenase / delta 1-pyrroline-5-carboxylate dehydrogenase: pruA.
* L-1-Pyrroline-3-hydroxy-5-carboxylate => L-erythro-4-Hydroxyglutamate. L-1-Pyrroline-3-hydroxy-5-carboxylate + NAD+ + 2 H2O <=> L-erythro-4-Hydroxyglutamate + NADH + H+ (R04444, EC 1.2.1.88). Catalysed by RHH-type transcriptional regulator, proline utilization regulon repressor / proline dehydrogenase / delta 1-pyrroline-5-carboxylate dehydrogenase: pruA.
* L-1-Pyrroline-3-hydroxy-5-carboxylate => L-erythro-4-Hydroxyglutamate. L-1-Pyrroline-3-hydroxy-5-carboxylate + NADP+ + 2 H2O <=> L-erythro-4-Hydroxyglutamate + NADPH + H+ (R04445, EC 1.2.1.88). Catalysed by RHH-type transcriptional regulator, proline utilization regulon repressor / proline dehydrogenase / delta 1-pyrroline-5-carboxylate dehydrogenase: pruA.
* L-Ornithine <=> L-Proline. L-Ornithine <=> L-Proline + Ammonia (R00671, EC 4.3.1.12). Catalysed by arginine dihydrolase / ornithine cyclodeaminase: EH233_15780.
* Peptide => L-Proline. Peptide + H2O <=> L-Proline + Peptide (R00135, EC 3.4.11.5). Catalysed by proline iminopeptidase: pip (EH233_13170).

[Modules complete in this genome]
* Proline biosynthesis, glutamate => proline (M00015)
* Proline degradation, proline => glutamate (M00970)
